Murein Recycling in an organism or community that the file does not name
Subsystem of 230_or_mb1_mdr_rdr_dp_mb2_lib_bz_fix (JorgeAEP/JorgeEspejel_MasterThesis), a genome-scale metabolic model of an organism or community that the file does not name. It holds 37 reactions and 23 genes.
The model file names no subsystems; reactions are grouped by the subsystem or pathway that their identifiers have in BiGG, VMH, KEGG or MetaCyc, so a group may be only a fragment of its pathway.

1. D-alanine-D-alanine dipeptidase, EC 3.4.13.22
   D-Alanyl-D-alanine + H2O -> 2 D-Alanine  (cytosol)
   Genes: OLAFBI_00026 or OLAFBI_01547

2. L-alanyl-gamma-glutamate epimerase, EC 5.1.1.20
   L-alanine-D-glutamate <-> L-alanine-L-glutamate  (cytosol)
   Genes: OLAFBI_04331

3. L-alanyl-gamma-L-glutamate peptidase, EC 3.4.13.18
   L-alanine-L-glutamate + H2O -> L-Alanine + L-Glutamate  (cytosol)
   Genes: OLAFBI_04564

4. Murein D,D-endopeptidase (murein3px4p) (periplasm)
   H2O + Two disacharide linked murein units, tripeptide crosslinked tetrapeptide (A2pm->D-ala) (middle of chain) -> Two linked disacharide tetrapeptide and tripeptide murein units (uncrosslinked, middle of chain)  (periplasm)
   Genes: OLAFBI_00765 or OLAFBI_01960 or OLAFBI_02796 or OLAFBI_04094

5. Murein lytic transglycosylase (murein4p3p) (periplasm)
   Two linked disacharide tetrapeptide and tripeptide murein units (uncrosslinked, middle of chain) -> N-Acetyl-D-glucosamine(anhydrous)N-Acetylmuramyl-tripeptide + N-Acetyl-D-glucosamine(anhydrous)N-Acetylmuramyl-tetrapeptide  (periplasm)
   Genes: OLAFBI_00452 or OLAFBI_02996

6. N-Acetyl-D-glucosamine(anhydrous)N-Acetylmuramyl-tripeptide amidase (periplasm)
   N-Acetyl-D-glucosamine(anhydrous)N-Acetylmuramyl-tripeptide + H2O -> L-alanine-D-glutamate-meso-2,6-diaminoheptanedioate + N-Acetyl-D-glucosamine(anhydrous)N-Acetylmuramic acid  (periplasm)
   Genes: OLAFBI_01531 or OLAFBI_01941

7. Tripeptide (LalaDgluMdap) transport via ABC system (periplasm)
   L-alanine-D-glutamate-meso-2,6-diaminoheptanedioate [periplasm] + ATP [cytosol] + H2O [cytosol] -> L-alanine-D-glutamate-meso-2,6-diaminoheptanedioate [cytosol] + ADP [cytosol] + H+ [cytosol] + Phosphate [cytosol]
   Genes: OLAFBI_01997 or OLAFBI_02201

8. UDP-N-acetylmuramate:L-alanyl-gamma-D-glutamyl-meso-diaminopimelate ligase
   L-alanine-D-glutamate-meso-2,6-diaminoheptanedioate + ATP + UDP-N-acetylmuramate -> ADP + H+ + Phosphate + UDP-N-acetylmuramoyl-L-alanyl-D-gamma-glutamyl-meso-2,6-diaminopimelate  (cytosol)
   Genes: OLAFBI_02506

9. GlcNAc-anhMurNAc transport in via proton symport (periplasm)
   N-Acetyl-D-glucosamine(anhydrous)N-Acetylmuramic acid [periplasm] + H+ [periplasm] -> N-Acetyl-D-glucosamine(anhydrous)N-Acetylmuramic acid [cytosol] + H+ [cytosol]
   Genes: OLAFBI_04284

10. N-Acetyl-D-glucosamine(anhydrous)N-Acetylmuramyl beta -1,4-N-acetylglucosaminidase
   N-Acetyl-D-glucosamine(anhydrous)N-Acetylmuramic acid + H2O -> N-Acetyl-D-glucosamine + 1,6-anhydrous-N-Acetylmuramate  (cytosol)

11. N-acetylglucosamine kinase, EC 2.7.1.59
   N-Acetyl-D-glucosamine + ATP -> N-Acetyl-D-glucosamine 6-phosphate + ADP + H+  (cytosol)

12. 1,6-anhydrous-N-Acetylmuramate kinase
   1,6-anhydrous-N-Acetylmuramate + ATP + H2O -> N-acetylmuramate 6-phosphate + ADP + H+  (cytosol)
   Genes: OLAFBI_04286

13. GlcNAc-anhMurNAc tripeptide transport in via proton symport (periplasm)
   N-Acetyl-D-glucosamine(anhydrous)N-Acetylmuramyl-tripeptide [periplasm] + H+ [periplasm] -> N-Acetyl-D-glucosamine(anhydrous)N-Acetylmuramyl-tripeptide [cytosol] + H+ [cytosol]
   Genes: OLAFBI_04284

14. N-Acetyl-D-glucosamine(anhydrous)N-Acetylmuramyl-tripeptide amidase
   N-Acetyl-D-glucosamine(anhydrous)N-Acetylmuramyl-tripeptide + H2O -> L-alanine-D-glutamate-meso-2,6-diaminoheptanedioate + N-Acetyl-D-glucosamine(anhydrous)N-Acetylmuramic acid  (cytosol)
   Genes: OLAFBI_01531

15. N-Acetyl-D-glucosamine(anhydrous)N-Acetylmuramyl-tripeptide beta -1,4-N-acetylglucosaminidase
   N-Acetyl-D-glucosamine(anhydrous)N-Acetylmuramyl-tripeptide + H2O -> N-Acetyl-D-glucosamine + 1,6-anhydrous-N-Acetylmuramyl-tripeptide  (cytosol)

16. Anhydrous-N-Acetylmuramyl-tripeptide amidase
   1,6-anhydrous-N-Acetylmuramyl-tripeptide + H2O -> L-alanine-D-glutamate-meso-2,6-diaminoheptanedioate + 1,6-anhydrous-N-Acetylmuramate  (cytosol)
   Genes: OLAFBI_01531

17. N-Acetyl-D-glucosamine(anhydrous)N-Acetylmuramyl-tetrapeptide amidase (periplasm)
   N-Acetyl-D-glucosamine(anhydrous)N-Acetylmuramyl-tetrapeptide + H2O -> L-alanine-D-glutamate-meso-2,6-diaminoheptanedioate-D-alanine + N-Acetyl-D-glucosamine(anhydrous)N-Acetylmuramic acid  (periplasm)
   Genes: OLAFBI_01531 or OLAFBI_01941

18. Tetrapeptide L,D-carboxypeptidase (periplasm)
   L-alanine-D-glutamate-meso-2,6-diaminoheptanedioate-D-alanine + H2O -> L-alanine-D-glutamate-meso-2,6-diaminoheptanedioate + D-Alanine  (periplasm)
   Genes: OLAFBI_04094

19. Tetrapeptide (LalaDgluMdapDala) transport via ABC system (periplasm)
   L-alanine-D-glutamate-meso-2,6-diaminoheptanedioate-D-alanine [periplasm] + ATP [cytosol] + H2O [cytosol] -> L-alanine-D-glutamate-meso-2,6-diaminoheptanedioate-D-alanine [cytosol] + ADP [cytosol] + H+ [cytosol] + Phosphate [cytosol]
   Genes: OLAFBI_01997 or OLAFBI_02201

20. Tetrapeptide L,D-carboxypeptidase
   L-alanine-D-glutamate-meso-2,6-diaminoheptanedioate-D-alanine + H2O -> L-alanine-D-glutamate-meso-2,6-diaminoheptanedioate + D-Alanine  (cytosol)
   Genes: OLAFBI_03258

21. UDP-N-acetylmuramate:L-alanyl-gamma-D-glutamyl-meso-diaminopimelate-D-alanine ligase
   L-alanine-D-glutamate-meso-2,6-diaminoheptanedioate-D-alanine + ATP + UDP-N-acetylmuramate -> ADP + H+ + Phosphate + UDP-N-acetylmuramoyl-L-alanyl-D-gamma-glutamyl-meso-2,6-diaminopimelate-D-alanine  (cytosol)
   Genes: OLAFBI_02506

22. UDP-N-acetylmuramoyl-L-alanyl-D-gamma-glutamyl-meso-2,6-diaminopimelate-D-alanine L,D-carboxypeptidase
   H2O + UDP-N-acetylmuramoyl-L-alanyl-D-gamma-glutamyl-meso-2,6-diaminopimelate-D-alanine -> D-Alanine + UDP-N-acetylmuramoyl-L-alanyl-D-gamma-glutamyl-meso-2,6-diaminopimelate  (cytosol)
   Genes: OLAFBI_03258

23. N-Acetyl-D-glucosamine(anhydrous)N-Acetylmuramyl-tetrapeptide L,D-carboxypeptidase (periplasmic)
   N-Acetyl-D-glucosamine(anhydrous)N-Acetylmuramyl-tetrapeptide + H2O -> D-Alanine + N-Acetyl-D-glucosamine(anhydrous)N-Acetylmuramyl-tripeptide  (periplasm)
   Genes: OLAFBI_04094

24. GlcNAc-anhMurNAc tetrapeptide transport in via proton symport (periplasm)
   N-Acetyl-D-glucosamine(anhydrous)N-Acetylmuramyl-tetrapeptide [periplasm] + H+ [periplasm] -> N-Acetyl-D-glucosamine(anhydrous)N-Acetylmuramyl-tetrapeptide [cytosol] + H+ [cytosol]
   Genes: OLAFBI_04284

25. N-Acetyl-D-glucosamine(anhydrous)N-Acetylmuramyl-tetrapeptide amidase
   N-Acetyl-D-glucosamine(anhydrous)N-Acetylmuramyl-tetrapeptide + H2O -> L-alanine-D-glutamate-meso-2,6-diaminoheptanedioate-D-alanine + N-Acetyl-D-glucosamine(anhydrous)N-Acetylmuramic acid  (cytosol)
   Genes: OLAFBI_01531

26. N-Acetyl-D-glucosamine(anhydrous)N-Acetylmuramyl-tetrapeptide L,D-carboxypeptidase
   N-Acetyl-D-glucosamine(anhydrous)N-Acetylmuramyl-tetrapeptide + H2O -> D-Alanine + N-Acetyl-D-glucosamine(anhydrous)N-Acetylmuramyl-tripeptide  (cytosol)
   Genes: OLAFBI_03258

27. N-Acetyl-D-glucosamine(anhydrous)N-Acetylmuramyl-tetrapeptide beta -1,4-N-acetylglucosaminidase
   N-Acetyl-D-glucosamine(anhydrous)N-Acetylmuramyl-tetrapeptide + H2O -> N-Acetyl-D-glucosamine + 1,6-anhydrous-N-Acetylmuramyl-tetrapeptide  (cytosol)

28. Anhydrous-N-Acetylmuramyl-tetrapeptide amidase
   1,6-anhydrous-N-Acetylmuramyl-tetrapeptide + H2O -> L-alanine-D-glutamate-meso-2,6-diaminoheptanedioate-D-alanine + 1,6-anhydrous-N-Acetylmuramate  (cytosol)
   Genes: OLAFBI_01531

29. Anhydrous-N-Acetylmuramyl-tetrapeptide L,D-carboxypeptidase
   1,6-anhydrous-N-Acetylmuramyl-tetrapeptide + H2O -> D-Alanine + 1,6-anhydrous-N-Acetylmuramyl-tripeptide  (cytosol)
   Genes: OLAFBI_03258

30. Murein D,D-endopeptidase (murein5px4p) (periplasm)
   H2O + Two disacharide linked murein units, pentapeptide crosslinked tetrapeptide (A2pm->D-ala) (middle of chain) -> Two linked disacharide pentapeptide and tetrapeptide murein units (uncrosslinked, middle of chain)  (periplasm)
   Genes: OLAFBI_00765 or OLAFBI_01960 or OLAFBI_02796 or OLAFBI_04094

31. Murein D,D-endopeptidase (murein4px4px4p) (periplasm)
   H2O + Three disacharide linked murein units (tetrapeptide crosslinked tetrapeptide (A2pm->D-ala) & tetrapeptide corsslinked tetrapeptide (A2pm->D-ala)) (middle of chain) -> Three disacharide linked murein units (tetrapeptide crosslinked tetrapeptide (A2pm->D-ala), one uncrosslinked tetrapaptide) (middle of chain)  (periplasm)
   Genes: OLAFBI_00765 or OLAFBI_01960 or OLAFBI_02796 or OLAFBI_04094

32. Murein lytic transglycosylase (murein4px4p4p) (periplasm)
   Three disacharide linked murein units (tetrapeptide crosslinked tetrapeptide (A2pm->D-ala), one uncrosslinked tetrapaptide) (middle of chain) -> N-Acetyl-D-glucosamine(anhydrous)N-Acetylmuramyl-tetrapeptide + Two disacharide linked murein units, tetrapeptide corsslinked tetrapeptide (A2pm->D-ala) (middle of chain)  (periplasm)
   Genes: OLAFBI_00452 or OLAFBI_02996

33. Murein D,D-endopeptidase (murein4px4p) (periplasm)
   H2O + Two disacharide linked murein units, tetrapeptide corsslinked tetrapeptide (A2pm->D-ala) (middle of chain) -> Two linked disacharide tetrapeptide murein units (uncrosslinked, middle of chain)  (periplasm)
   Genes: OLAFBI_00765 or OLAFBI_01960 or OLAFBI_02796 or OLAFBI_04094

34. Murein lytic transglycosylase (murein4p4p) (periplasm)
   Two linked disacharide tetrapeptide murein units (uncrosslinked, middle of chain) -> 2 N-Acetyl-D-glucosamine(anhydrous)N-Acetylmuramyl-tetrapeptide  (periplasm)
   Genes: OLAFBI_00452 or OLAFBI_02996

35. Murein L,D-endopeptidase (murein3px3p) (periplasm)
   H2O + Two disacharide linked murein units, tripeptide crosslinked tripeptide (A2pm->A2pm) (middle of chain) -> Two linked disacharide tripeptide murein units (uncrosslinked, middle of chain)  (periplasm)
   Genes: OLAFBI_00768 or OLAFBI_01027 or OLAFBI_03593 or OLAFBI_03787 or OLAFBI_04024

36. Murein lytic transglycosylase (murein3p3p) (periplasm)
   Two linked disacharide tripeptide murein units (uncrosslinked, middle of chain) -> 2 N-Acetyl-D-glucosamine(anhydrous)N-Acetylmuramyl-tripeptide  (periplasm)
   Genes: OLAFBI_00452 or OLAFBI_02996

37. Murein L,D-endopeptidase (murein5px3p) (periplasm)
   H2O + Two disacharide linked murein units, pentapeptide corsslinked tripeptide (A2pm->A2pm) (middle of chain) -> Two linked disacharide pentapeptide and tripeptide murein units (uncrosslinked, middle of chain)  (periplasm)
   Genes: OLAFBI_00768 or OLAFBI_01027 or OLAFBI_03593 or OLAFBI_03787 or OLAFBI_04024